One subsystem of bsubtilis (hollowjellyfish0405/GEM-Analysis-gapseq-AlphaGEM-Zebrafish), a genome-scale metabolic model of an organism or community that the file does not name: 8 reactions and 7 genes.

- 2-Oxoglutarate + L-Aspartate <-> L-Glutamate + Oxaloacetate in the cytosol. L-Aspartate:2-oxoglutarate aminotransferase (EC 2.6.1.1), encoded by sp_P16524_P16524 or sp_P53001_P53001 or sp_Q795M6_Q795M6.
- 2-Oxoglutarate + L-Phenylalanine <-> L-Glutamate + Phenylpyruvate in the cytosol. L-Phenylalanine:2-oxoglutarate aminotransferase (EC 2.6.1.57), encoded by sp_O31665_O31665 or sp_P16524_P16524 or sp_P39643_P39643 or sp_P53001_P53001 or sp_Q795M6_Q795M6.
- 2-Oxoglutarate + L-Tyrosine <-> L-Glutamate + p-hydroxyphenylpyruvate in the cytosol. L-Tyrosine:2-oxoglutarate aminotransferase (EC 2.6.1.57), encoded by sp_O31665_O31665 or sp_P16524_P16524 or sp_P39643_P39643 or sp_P53001_P53001 or sp_Q795M6_Q795M6.
- 2-Oxoglutarate + L-Cysteine <-> L-Glutamate + Mercaptopyruvate in the cytosol. L-Cysteine:2-oxoglutarate aminotransferase (EC 2.6.1.1), encoded by sp_P16524_P16524 or sp_P53001_P53001 or sp_Q795M6_Q795M6.
- 2-Oxoglutarate + L-Cysteate <-> L-Glutamate + 3-Sulfopyruvate in the cytosol. L-Cysteate:2-oxoglutarate aminotransferase (EC 2.6.1.1), encoded by sp_P16524_P16524 or sp_P53001_P53001 or sp_Q795M6_Q795M6.
- 2-Oxoglutarate + 3-Sulfinoalanine <-> L-Glutamate + 3-Sulfinopyruvate in the cytosol. 3-Sulfino-L-alanine:2-oxoglutarate aminotransferase (EC 2.6.1.1), encoded by sp_P16524_P16524 or sp_P53001_P53001 or sp_Q795M6_Q795M6.
- 2-Oxoglutarate + (2S,4R)-2-amino-4-hydroxypentanedioate <-> L-Glutamate + (2R)-2-hydroxy-4-oxopentanedioate in the cytosol. L-erythro-4-Hydroxyglutamate:2-oxoglutarate aminotransferase (EC 2.6.1.1), encoded by sp_P16524_P16524 or sp_P53001_P53001 or sp_Q795M6_Q795M6.
- L-Aspartate -> NH3 + Fumarate in the cytosol. L-Aspartate ammonia-lyase (EC 4.3.1.1), encoded by sp_P07343_P07343 or sp_P26899_P26899.

Subsystem: L-glutamate degradation II